E. coli iJR904 (bioasp/meneco-pp): Pentose phosphate pathway
Organism: an organism or community that the file does not name
10 reactions.
The model file names no subsystems; reactions are grouped by the subsystem or pathway that their identifiers have in BiGG, VMH, KEGG or MetaCyc, so a group may be only a fragment of its pathway.

- 6-Phospho-D-gluconate -> 2-Dehydro-3-deoxy-D-gluconate 6-phosphate + H2O in the cytosol. 6-phosphogluconate dehydratase (EC 4.2.1.12), no gene assigned.
- 2-Dehydro-3-deoxy-D-gluconate 6-phosphate -> Pyruvate + Glyceraldehyde 3-phosphate in the cytosol. 2-dehydro-3-deoxy-phosphogluconate aldolase (EC 4.1.2.14, 4.1.2.55), no gene assigned.
- Alpha-D-Ribose 5-phosphate + xu5p-D <-> Sedoheptulose 7-phosphate + Glyceraldehyde 3-phosphate in the cytosol. Transketolase (EC 2.2.1.1), no gene assigned.
- D-Erythrose 4-phosphate + xu5p-D <-> D-Fructose 6-phosphate + Glyceraldehyde 3-phosphate in the cytosol. Transketolase (EC 2.2.1.1), no gene assigned.
- ATP C10H12N5O13P3 + Sedoheptulose 7-phosphate -> ADP C10H12N5O10P2 + H+ + Sedoheptulose 1,7-bisphosphate in the cytosol. Phosphofructokinase (s7p) (EC 2.7.1, 2.7.1.11), no gene assigned.
- Sedoheptulose 1,7-bisphosphate <-> D-Erythrose 4-phosphate + Dihydroxyacetone phosphate in the cytosol. Sedoheptulose 1,7-bisphosphate D-glyceraldehyde-3-phosphate-lyase (EC 4.1.2, 4.1.2.13), no gene assigned.
- D-Glucose 6-phosphate + Nicotinamide adenine dinucleotide phosphate <-> H+ + Nicotinamide adenine dinucleotide phosphate - reduced + 6-phospho-D-glucono-1,5-lactone in the cytosol. Glucose 6-phosphate dehydrogenase (EC 1.1.1.363, 1.1.1.49), no gene assigned.
- 6-Phospho-D-gluconate + Nicotinamide adenine dinucleotide phosphate -> CO2 + Nicotinamide adenine dinucleotide phosphate - reduced + ru5p-D in the cytosol. Phosphogluconate dehydrogenase (EC 1.1.1.351, 1.1.1.44), no gene assigned.
- ru5p-D <-> xu5p-D in the cytosol. Ribulose 5-phosphate 3-epimerase (EC 5.1.3.1), no gene assigned.
- Alpha-D-Ribose 5-phosphate <-> ru5p-D in the cytosol. Ribose-5-phosphate isomerase (EC 5.3.1.6), no gene assigned.